One subsystem of 1581050.0 (lanl/friendlyNets), a genome-scale metabolic model of Corynebacterium sp. HMSC04H06: 8 reactions and 5 genes.
The model file names no subsystems; reactions are grouped by the subsystem or pathway that their identifiers have in BiGG, VMH, KEGG or MetaCyc, so a group may be only a fragment of its pathway.

- Toxopyrimidine + ATP => 4-Amino-5-phosphomethyl-2-methylpyrimidine + ADP + H+ in the cytosol. ATP:4-amino-5-hydroxymethyl-2-methylpyrimidine 5-phosphotransferase (EC 2.7.1.49), encoded by WP_070768076.1.
- ATP + H+ + 4-Amino-5-phosphomethyl-2-methylpyrimidine => ADP + 4-Amino-2-methyl-5-diphosphomethylpyrimidine in the cytosol. ATP:4-amino-2-methyl-5-phosphomethylpyrimidine phosphotransferase (EC 2.7.4.7), encoded by WP_070768076.1.
- 4-Methyl-5--2-phosphoethyl-thiazole + 4-Amino-2-methyl-5-diphosphomethylpyrimidine => Thiamine phosphate + PPi in the cytosol. 2-methyl-4-amino-5-hydroxymethylpyrimidine-diphosphate:4-methyl-5-(2-phosphoethyl)-thiazole 2-methyl-4-aminopyridine-5-methenyltransferase (EC 2.5.1.3), encoded by WP_070768075.1.
- ATP + H+ + Thiamine phosphate => ADP + TPP in the cytosol. ATP:thiamin-phosphate phosphotransferase (EC 2.7.4.16), encoded by WP_141759291.1.
- 2-(2-Carboxy-4-methylthiazol-5-yl)ethyl phosphate + 2 H+ + 4-Amino-2-methyl-5-diphosphomethylpyrimidine => CO2 + PPi + Thiamine phosphate in the cytosol. thiamine-phosphate diphosphorylase (EC 2.5.1.3), encoded by WP_070768075.1.
- Pyruvate + H+ + Glyceraldehyde3-phosphate => CO2 + 1-deoxy-D-xylulose5-phosphate in the cytosol. 1-Deoxy-D-xylulose-5-phosphate pyruvate-lyase (carboxylating) (EC 2.2.1.7), encoded by WP_070768296.1.
- 4-Methyl-5--2-hydroxyethyl-thiazole + ATP => ADP + H+ + 4-Methyl-5--2-phosphoethyl-thiazole in the cytosol. ATP:4-methyl-5-(2-hydroxyethyl)-thiazole 2-phosphotransferase (EC 2.7.1.50), encoded by WP_070768074.1.
- ATP + Thiamin => AMP + TPP + H+ in the cytosol. ATP:thiamine diphosphotransferase (EC 2.7.6.2), no gene assigned.

Subsystem: Thiamine metabolism